GCA_029023785.1 (dienerlab/2026_strain_course): D-glucarate degradation I
Organism: an organism or community that the file does not name
3 reactions and 2 genes.

- H+ + NADH + Tartronate semialdehyde → NAD + Glycerate in the cytosol. (R)-Glycerate:NAD+ oxidoreductase (EC 1.1.1.60), encoded by CP118955_1_1682.
- ATP + Glycerate → H+ + ADP + 2-Phospho-D-glycerate in the cytosol. ATP:(R)-glycerate 2-phosphotransferase (EC 2.7.1.165), encoded by CP118955_1_2325.
- H+ + NADPH + Tartronate semialdehyde → NADP + Glycerate in the cytosol. (R)-Glycerate:NADP+ oxidoreductase (EC 1.1.1.60), encoded by CP118955_1_1682.

Genes: CP118955_1_1682, CP118955_1_2325